One subsystem of AGORA2 Campylobacter jejuni subsp jejuni 2008 831, a genome-scale metabolic model of Campylobacter jejuni subsp jejuni 2008 831, version 2.01: 3 reactions and 6 genes.

reaction | equation | compartment | EC | gene rule | PMID
Acetyl Coenzyme A Acp Transacylase | acyl carrier protein + Acetyl-CoA ⇌ Acetyl-ACP + Coenzyme A | cytosol | 2.3.1.38 | CJE161_RS06155 and (CJE161_RS00485 or CJE161_RS06660) | -
(3S)-3-Hydroxyacyl-CoA:NAD+ oxidoreductase | (S)-3-Hydroxyacyl-CoA + Nicotinamide adenine dinucleotide ⇌ 3-Oxoacyl-CoA + proton + Nicotinamide adenine dinucleotide - reduced | cytosol | - | WP_002891138.1 | -
Palmitoyl-CoA:retinol O-acyltransferase | O2 + Palmitoyl-CoA (n-C16:0CoA) + All-trans-Retinol → Retinyl Palmitate + Coenzyme A + Water | cytosol | - | CJE161_RS01565 or WP_002852305.1 | -

Subsystem: Fatty acid oxidation